# Cardiolipin Biosynthesis CL(15:0/i-16:0/i-16:0/i-17:0) (SMP0279653)

Organism: Mus musculus
Category: Metabolite Pathway / Metabolic

## Description
Cardiolipin (CL) is an important component of the inner mitochondrial membrane where it constitutes about 20% of the total lipid composition. It is essential for the optimal function of numerous enzymes that are involved in mitochondrial energy metabolism (Wikipedia). Cardiolipin biosynthesis occurs mainly in the mitochondria, but there also exists an alternative synthesis route for CDP-diacylglycerol that takes place in the endoplasmic reticulum. This second route may supplement this pathway. All membrane-localized enzymes are coloured dark green in the image. First, dihydroxyacetone phosphate (or glycerone phosphate) from glycolysis is used by the cytosolic enzyme glycerol-3-phosphate dehydrogenase [NAD(+)] to synthesize sn-glycerol 3-phosphate. Second, the mitochondrial outer membrane enzyme glycerol-3-phosphate acyltransferase esterifies an acyl-group to the sn-1 position of sn-glycerol 3-phosphate to form 1-acyl-sn-glycerol 3-phosphate (lysophosphatidic acid or LPA). Third, the enzyme 1-acyl-sn-glycerol-3-phosphate acyltransferase converts LPA into phosphatidic acid (PA or 1,2-diacyl-sn-glycerol 3-phosphate) by esterifying an acyl-group to the sn-2 position of the glycerol backbone. PA is then transferred to the inner mitochondrial membrane to continue cardiolipin synthesis. Fourth, magnesium-dependent phosphatidate cytidylyltransferase catalyzes the conversion of PA into CDP-diacylglycerol. Fifth, CDP-diacylglycerol--glycerol-3-phosphate 3-phosphatidyltransferase synthesizes phosphatidylglycerophosphate (PGP). Sixth, phosphatidylglycerophosphatase and protein-tyrosine phosphatase dephosphorylates PGP to form phosphatidylglycerol (PG). Last, cardiolipin synthase catalyzes the synthesis of cardiolipin by transferring a phosphatidyl group from a second CDP-diacylglycerol to PG. It requires a divalent metal cation cofactor.

## References
PMID 3027100, PMID 3755721, PMID 3015943, PMID 1721057, PMID 16682971, PMID 16141072